MegaModel for ASV00001;seqs=10697401;samples=1978 from 2 members (ModelSEED/MicrobiomeNotebooks): genome-scale metabolic model of an organism or community that the file does not name
File ASV00001;seqs=10697401;samples=1978.xml in the GitHub repository ModelSEED/MicrobiomeNotebooks.

The model has 1132 reactions, 1023 metabolites and 906 genes. Metabolites by compartment: cytosol 903, extracellular space 120.
The model file names no subsystems; reactions are grouped by the subsystem or pathway that their identifiers have in BiGG, VMH, KEGG or MetaCyc, so a group may be only a fragment of its pathway.

Subsystems (reactions, genes):
- Glycerophospholipid metabolism: 151, 20
- Exchange/demand reaction: 131, 112
- Fatty acid synthesis: 71, 13
- Cofactor and Prosthetic Group Biosynthesis: 66, 57
- Transport, extracellular: 65, 80
- Alternate Carbon Metabolism: 65, 105
- Transport: 63, 97
- Nucleotide Salvage Pathway: 62, 49
- Cell Envelope Biosynthesis: 36, 36
- Cell wall biosynthesis: 28, 13
- Glycolysis / Gluconeogenesis: 24, 33
- Purine and Pyrimidine Biosynthesis: 19, 31
- Arginine and proline metabolism: 18, 26
- Valine, leucine, and isoleucine metabolism: 17, 16
- Tyrosine, Tryptophan, and Phenylalanine Metabolism: 17, 27
- Pentose phosphate pathway: 17, 35
- Peptide metabolism: 15, 5
- Histidine metabolism: 14, 24
- Folate Metabolism: 13, 16
- Pyruvate metabolism: 12, 23
- Oxidative Phosphorylation: 12, 7
- Starch and sucrose metabolism: 9, 15
- Alanine and Aspartate Metabolism: 8, 16
- Citric Acid Cycle: 8, 9
- Reactions with no subsystem: 7, 12
- Threonine and Lysine Metabolism: 7, 11
- Terpenoid backbone biosynthesis: 6, 4
- Methionine and cysteine metabolism: 5, 11
- Methionine Metabolism: 5, 9
- Glutamate metabolism: 5, 14
- Inositol phosphate metabolism: 4, 4
- Aminosugar metabolism: 4, 4
- Vitamins and Cofactor Biosynthesis: 4, 3
- Glycine, serine, alanine, and threonine metabolism: 4, 13
- Porphyrin and chlorophyll metabolism: 4, 4
- Glyoxylate and dicarboxylate metabolism: 4, 4
- Wood-Ljungdahl Pathway: 4, 0
- Peptidoglycan Metabolism: 4, 5
- NAD Metabolism: 4, 3
- Pentose and glucuronate interconversions: 3, 2
- Amino Acid Metabolism: 3, 6
- Membrane Lipid Metabolism: 3, 6
- Nucleotide Metabolism: 3, 3
- Cysteine Metabolism: 3, 7
- Nucleotide interconversion: 3, 8
- Pyrimidine catabolism: 3, 2
- Fructose and mannose metabolism: 3, 13
- Galactose metabolism: 3, 11
- Glycine and Serine Metabolism: 3, 3
- Methylglyoxal Metabolism: 3, 5
- TETRAHYDROBIOPTERIN METABOLISM: 3, 1
- Lysine metabolism: 2, 1
- Purine catabolism: 2, 13
- Energy Production and Conversion: 2, 5
- beta-Alanine metabolism: 2, 1
- Vitamin B12 metabolism: 2, 2
- Aminosugars metabolism: 2, 4
- Thiamine metabolism: 2, 2
- Phenylalanine, tyrosine and tryptophan biosynthesis: 2, 2
- Plant polysaccharide degradation: 2, 11
- Wood Ljungadhl Pathway: 2, 0
- Pyrimidine metabolism: 2, 2
- Inositol Metabolism: 2, 2
- COA SYNTHESIS: 2, 3
- Teichoic acid biosynthesis: 2, 2
- Purine synthesis: 2, 2
- Lipopolysaccharide biosynthesis: 2, 2
- Central Metabolism: 2, 8
- Anaplerotic Reactions: 2, 3
- Valine, leucine and isoleucine degradation: 2, 0
- Citrate cycle (TCA cycle): 2, 1
- Aminobenzoate degradation: 1, 1
- Propanoate metabolism: 1, 2
- UREA CYCLE: 1, 2
- Pyruvate Met: 1, 1
- Phosphonate and phosphinate metabolism: 1, 1
- Ubiquinone and other terpenoid-quinone biosynthesis: 1, 0
- Urea cycle/amino group metabolism: 1, 1
- Respiration: 1, 6
- Biotin metabolism: 1, 4
- Butanoate metabolism: 1, 1
- Transport, Inner Membrane: 1, 1
- Alternate Carbon and Nitrogen source, Amines and Polyamines Metabolism: 1, 1
- Methane metabolism: 1, 3
- Coenzymes and prosthetic groups: 1, 0
- Folate biosynthesis: 1, 1
- Fatty acid activation: 1, 2
- Cholesterol metabolism: 1, 1
- N-Glycan biosynthesis: 1, 1
- Glutathione metabolism: 1, 0
- Peptidoglycan biosynthesis: 1, 2
- Alternate Carbon and Nitrogen source, Dipeptide Metabolism: 1, 5
- Purine metabolism: 1, 3
- Amino acids and related molecules: 1, 1
- Phenylalanine metabolism: 1, 1
- Oxidoreduction of electron transfer metabolites: 1, 2
- Nucleotides and nucleic acids: 1, 1
- Nicotinate and nicotinamide metabolism: 1, 1
- Naphthalene degradation: 1, 1
- Vitamin B2 metabolism: 1, 1
- Nitrogen metabolism: 1, 2
- Pyrimidine synthesis: 1, 1
- aminophosphonate metabolism: 1, 1
- Cofactor biosynthesis: Vitamin B12: 1, 1
- CoA Biosynthesis: 1, 0
- ATP-driven transport: 1, 0
- Raffinose Metabolism: 1, 3
- Biosynthesis of siderophore group nonribosomal peptides: 1, 1
- PEP-dependent transporter: 1, 1
- Selenoamino acid metabolism: 1, 1
- ROS Detoxification: 1, 1
- Cell wall: 1, 1
- Cofactor and Prosthetic Group Metabolism: 1, 2
- Sulfur metabolism: 1, 3
- Tryptophan metabolism: 1, 2